KBase model GCF_000006685.1: Oxidative Phosphorylation
Organism: Chlamydia muridarum str. Nigg
3 reactions and 5 genes.
The model file names no subsystems; reactions are grouped by the subsystem or pathway that their identifiers have in BiGG, VMH, KEGG or MetaCyc, so a group may be only a fragment of its pathway.

1. hydrogenase (ubiquinone-8: 2 protons) (rxn10118_c0), EC 1.18.99.1
   2 H+ [cytosol] + H2 [cytosol] + Ubiquinone-8 [cytosol] => 2 H+ [extracellular space] + Ubiquinol-8 [cytosol]
   Genes: TC_RS01420

2. succinate dehyrdogenase (rxn10126_c0)
   FADH2 + Ubiquinone-8 => FAD + H+ + Ubiquinol-8  (cytosol)
   Genes: (sdhA [TC_RS04470] and sdhB [TC_RS04465]) or TC_RS04475

3. cytochrome oxidase bd (menaquinol-8: 2 protons) (rxn10806_c0)
   0.5 O2 [cytosol] + 2 H+ [cytosol] + Menaquinol 8 [cytosol] => H2O [cytosol] + 2 H+ [extracellular space] + Menaquinone 8 [cytosol]
   Genes: TC_RS01420 or cydB [TC_RS01425] or TC_RS04475

Genes: TC_RS01420, sdhA, sdhB, TC_RS04475, cydB